Lightreactions in an organism or community that the file does not name (part 15 of 45)
Subsystem of Model Exported from COBRA Toolbox (emilpaulitz/PCM), a genome-scale metabolic model of an organism or community that the file does not name. It holds 1506 reactions and 120 genes.

728. photosystem II (PSII_h_EXP_158), EC 1.10.3.9
   2 H2O, water [chloroplast] + 4 H+, proton [chloroplast] + 4 Photon [chloroplast] + 2 Plastoquinone-9 [chloroplast] + 0.00586738 prot_G00210 [chloroplast] + 0.00847227 prot_G00221 [chloroplast] + 0.0043989 prot_G00256 [chloroplast] + 0.00851752 prot_G00338 [chloroplast] + 0.00354605 prot_G00504 [chloroplast] + 0.00411388 prot_G00621 [chloroplast] + 0.00334461 prot_G00713 [chloroplast] + 0.00721216 prot_G01132 [chloroplast] + 0.0106338 prot_G01526 [chloroplast] + 0.0118793 prot_G01577 [chloroplast] + 0.0109669 prot_G01615 [chloroplast] + 0.00330264 prot_G01630 [chloroplast] + 0.0112498 prot_G01666 [chloroplast] + 0.0170967 prot_G01700 [chloroplast] + 0.0033811 prot_G01706 [chloroplast] + 0.00150243 prot_P56781 [chloroplast] + 0.0025454 prot_P56782 [chloroplast] + 0.00239724 prot_P56790 [chloroplast] + 0.00163125 prot_P60129 [chloroplast] + 0.00139477 prot_P61839 [chloroplast] + 0.00161446 prot_P62095 [chloroplast] + 0.00152104 prot_P62100 [chloroplast] + 0.00138054 prot_P62109 [chloroplast] + 0.00172321 prot_P62113 [chloroplast] -> O2, oxygen [chloroplast] + 4 H+, proton [thylakoidLumen] + 2 Plastoquinol-9 [chloroplast]
   Genes: ATIshikawa_CG10010 and ATIshikawa_CG10200 and ATIshikawa_CG10210 and ATIshikawa_CG11170 and ATIshikawa_CG11180 and ATIshikawa_CG11350 and ATIshikawa_1G15610 and ATIshikawa_1G42930 and ATIshikawa_1G60460 and ATIshikawa_1G71010 and ATIshikawa_2G14360 and ATIshikawa_2G29790 and ATIshikawa_3G30240 and ATIshikawa_4G28850 and ATIshikawa_5G64990 and AtCg00070 and AtCg00080 and AtCg00220 and AtCg00300 and AtCg00550 and AtCg00560 and AtCg00570 and AtCg00690 and AtCg00700

729. photosystem II (PSII_h_EXP_159), EC 1.10.3.9
   2 H2O, water [chloroplast] + 4 H+, proton [chloroplast] + 4 Photon [chloroplast] + 2 Plastoquinone-9 [chloroplast] + 0.00586738 prot_G00210 [chloroplast] + 0.00847227 prot_G00221 [chloroplast] + 0.0043989 prot_G00256 [chloroplast] + 0.00851752 prot_G00338 [chloroplast] + 0.00354605 prot_G00504 [chloroplast] + 0.00411388 prot_G00621 [chloroplast] + 0.00334461 prot_G00713 [chloroplast] + 0.00721216 prot_G01132 [chloroplast] + 0.0106338 prot_G01526 [chloroplast] + 0.0109669 prot_G01615 [chloroplast] + 0.0033811 prot_G01624 [chloroplast] + 0.00330264 prot_G01630 [chloroplast] + 0.0112498 prot_G01666 [chloroplast] + 0.0170967 prot_G01700 [chloroplast] + 0.0118793 prot_G01703 [chloroplast] + 0.00150243 prot_P56781 [chloroplast] + 0.0025454 prot_P56782 [chloroplast] + 0.00239724 prot_P56790 [chloroplast] + 0.00163125 prot_P60129 [chloroplast] + 0.00139477 prot_P61839 [chloroplast] + 0.00161446 prot_P62095 [chloroplast] + 0.00152104 prot_P62100 [chloroplast] + 0.00138054 prot_P62109 [chloroplast] + 0.00172321 prot_P62113 [chloroplast] -> O2, oxygen [chloroplast] + 4 H+, proton [thylakoidLumen] + 2 Plastoquinol-9 [chloroplast]
   Genes: ATIshikawa_CG10140 and ATIshikawa_CG10200 and ATIshikawa_CG10210 and ATIshikawa_CG11170 and ATIshikawa_CG11180 and ATIshikawa_CG11190 and ATIshikawa_1G15610 and ATIshikawa_1G42930 and ATIshikawa_1G60460 and ATIshikawa_1G71010 and ATIshikawa_2G14360 and ATIshikawa_2G29790 and ATIshikawa_3G30240 and ATIshikawa_4G28850 and ATIshikawa_5G64990 and AtCg00070 and AtCg00080 and AtCg00220 and AtCg00300 and AtCg00550 and AtCg00560 and AtCg00570 and AtCg00690 and AtCg00700

730. photosystem II (PSII_h_EXP_16), EC 1.10.3.9
   2 H2O, water [chloroplast] + 4 H+, proton [chloroplast] + 4 Photon [chloroplast] + 2 Plastoquinone-9 [chloroplast] + 0.00586738 prot_G00210 [chloroplast] + 0.00847227 prot_G00221 [chloroplast] + 0.0043989 prot_G00256 [chloroplast] + 0.00851752 prot_G00338 [chloroplast] + 0.00354605 prot_G00504 [chloroplast] + 0.00411388 prot_G00621 [chloroplast] + 0.00334461 prot_G00713 [chloroplast] + 0.00721216 prot_G01132 [chloroplast] + 0.0106338 prot_G01526 [chloroplast] + 0.0263364 prot_G01553 [chloroplast] + 0.00330264 prot_G01630 [chloroplast] + 0.0170967 prot_G01661 [chloroplast] + 0.0112498 prot_G01666 [chloroplast] + 0.0118793 prot_G01703 [chloroplast] + 0.0033811 prot_G01706 [chloroplast] + 0.00150243 prot_P56781 [chloroplast] + 0.0025454 prot_P56782 [chloroplast] + 0.00239724 prot_P56790 [chloroplast] + 0.00163125 prot_P60129 [chloroplast] + 0.00139477 prot_P61839 [chloroplast] + 0.00161446 prot_P62095 [chloroplast] + 0.00152104 prot_P62100 [chloroplast] + 0.00138054 prot_P62109 [chloroplast] + 0.00172321 prot_P62113 [chloroplast] -> O2, oxygen [chloroplast] + 4 H+, proton [thylakoidLumen] + 2 Plastoquinol-9 [chloroplast]
   Genes: ATIshikawa_CG10140 and ATIshikawa_CG10200 and ATIshikawa_CG10790 and ATIshikawa_CG11170 and ATIshikawa_CG11340 and ATIshikawa_CG11350 and ATIshikawa_1G15610 and ATIshikawa_1G42930 and ATIshikawa_1G60460 and ATIshikawa_1G71010 and ATIshikawa_2G14360 and ATIshikawa_2G29790 and ATIshikawa_3G30240 and ATIshikawa_4G28850 and ATIshikawa_5G64990 and AtCg00070 and AtCg00080 and AtCg00220 and AtCg00300 and AtCg00550 and AtCg00560 and AtCg00570 and AtCg00690 and AtCg00700

731. photosystem II (PSII_h_EXP_160), EC 1.10.3.9
   2 H2O, water [chloroplast] + 4 H+, proton [chloroplast] + 4 Photon [chloroplast] + 2 Plastoquinone-9 [chloroplast] + 0.00586738 prot_G00210 [chloroplast] + 0.00847227 prot_G00221 [chloroplast] + 0.0043989 prot_G00256 [chloroplast] + 0.00851752 prot_G00338 [chloroplast] + 0.00354605 prot_G00504 [chloroplast] + 0.00411388 prot_G00621 [chloroplast] + 0.00334461 prot_G00713 [chloroplast] + 0.00721216 prot_G01132 [chloroplast] + 0.0106338 prot_G01526 [chloroplast] + 0.0118793 prot_G01577 [chloroplast] + 0.0254697 prot_G01602 [chloroplast] + 0.0033811 prot_G01624 [chloroplast] + 0.00330264 prot_G01630 [chloroplast] + 0.0112498 prot_G01666 [chloroplast] + 0.0170967 prot_G01700 [chloroplast] + 0.00150243 prot_P56781 [chloroplast] + 0.0025454 prot_P56782 [chloroplast] + 0.00239724 prot_P56790 [chloroplast] + 0.00163125 prot_P60129 [chloroplast] + 0.00139477 prot_P61839 [chloroplast] + 0.00161446 prot_P62095 [chloroplast] + 0.00152104 prot_P62100 [chloroplast] + 0.00138054 prot_P62109 [chloroplast] + 0.00172321 prot_P62113 [chloroplast] -> O2, oxygen [chloroplast] + 4 H+, proton [thylakoidLumen] + 2 Plastoquinol-9 [chloroplast]
   Genes: ATIshikawa_CG10010 and ATIshikawa_CG10200 and ATIshikawa_CG10300 and ATIshikawa_CG11170 and ATIshikawa_CG11180 and ATIshikawa_CG11190 and ATIshikawa_1G15610 and ATIshikawa_1G42930 and ATIshikawa_1G60460 and ATIshikawa_1G71010 and ATIshikawa_2G14360 and ATIshikawa_2G29790 and ATIshikawa_3G30240 and ATIshikawa_4G28850 and ATIshikawa_5G64990 and AtCg00070 and AtCg00080 and AtCg00220 and AtCg00300 and AtCg00550 and AtCg00560 and AtCg00570 and AtCg00690 and AtCg00700

732. photosystem II (PSII_h_EXP_161), EC 1.10.3.9
   2 H2O, water [chloroplast] + 4 H+, proton [chloroplast] + 4 Photon [chloroplast] + 2 Plastoquinone-9 [chloroplast] + 0.00586738 prot_G00210 [chloroplast] + 0.00847227 prot_G00221 [chloroplast] + 0.0043989 prot_G00256 [chloroplast] + 0.00851752 prot_G00338 [chloroplast] + 0.00354605 prot_G00504 [chloroplast] + 0.00411388 prot_G00621 [chloroplast] + 0.00334461 prot_G00713 [chloroplast] + 0.00721216 prot_G01132 [chloroplast] + 0.0106338 prot_G01526 [chloroplast] + 0.0118793 prot_G01577 [chloroplast] + 0.0109669 prot_G01615 [chloroplast] + 0.0033811 prot_G01624 [chloroplast] + 0.00330264 prot_G01630 [chloroplast] + 0.0112498 prot_G01666 [chloroplast] + 0.0170967 prot_G01700 [chloroplast] + 0.00150243 prot_P56781 [chloroplast] + 0.0025454 prot_P56782 [chloroplast] + 0.00239724 prot_P56790 [chloroplast] + 0.00163125 prot_P60129 [chloroplast] + 0.00139477 prot_P61839 [chloroplast] + 0.00161446 prot_P62095 [chloroplast] + 0.00152104 prot_P62100 [chloroplast] + 0.00138054 prot_P62109 [chloroplast] + 0.00172321 prot_P62113 [chloroplast] -> O2, oxygen [chloroplast] + 4 H+, proton [thylakoidLumen] + 2 Plastoquinol-9 [chloroplast]
   Genes: ATIshikawa_CG10010 and ATIshikawa_CG10200 and ATIshikawa_CG10210 and ATIshikawa_CG11170 and ATIshikawa_CG11180 and ATIshikawa_CG11190 and ATIshikawa_1G15610 and ATIshikawa_1G42930 and ATIshikawa_1G60460 and ATIshikawa_1G71010 and ATIshikawa_2G14360 and ATIshikawa_2G29790 and ATIshikawa_3G30240 and ATIshikawa_4G28850 and ATIshikawa_5G64990 and AtCg00070 and AtCg00080 and AtCg00220 and AtCg00300 and AtCg00550 and AtCg00560 and AtCg00570 and AtCg00690 and AtCg00700

733. photosystem II (PSII_h_EXP_162), EC 1.10.3.9
   2 H2O, water [chloroplast] + 4 H+, proton [chloroplast] + 4 Photon [chloroplast] + 2 Plastoquinone-9 [chloroplast] + 0.00586738 prot_G00210 [chloroplast] + 0.00847227 prot_G00221 [chloroplast] + 0.0043989 prot_G00256 [chloroplast] + 0.00851752 prot_G00338 [chloroplast] + 0.00354605 prot_G00504 [chloroplast] + 0.00411388 prot_G00621 [chloroplast] + 0.00334461 prot_G00713 [chloroplast] + 0.00747528 prot_G01071 [chloroplast] + 0.0106338 prot_G01526 [chloroplast] + 0.0170967 prot_G01548 [chloroplast] + 0.0263364 prot_G01553 [chloroplast] + 0.0033811 prot_G01571 [chloroplast] + 0.0118793 prot_G01573 [chloroplast] + 0.00330264 prot_G01630 [chloroplast] + 0.0112498 prot_G01666 [chloroplast] + 0.00150243 prot_P56781 [chloroplast] + 0.0025454 prot_P56782 [chloroplast] + 0.00239724 prot_P56790 [chloroplast] + 0.00163125 prot_P60129 [chloroplast] + 0.00139477 prot_P61839 [chloroplast] + 0.00161446 prot_P62095 [chloroplast] + 0.00152104 prot_P62100 [chloroplast] + 0.00138054 prot_P62109 [chloroplast] + 0.00172321 prot_P62113 [chloroplast] -> O2, oxygen [chloroplast] + 4 H+, proton [thylakoidLumen] + 2 Plastoquinol-9 [chloroplast]
   Genes: ATIshikawa_CG10200 and ATIshikawa_CG10250 and ATIshikawa_CG10790 and ATIshikawa_CG11170 and ATIshikawa_CG11460 and ATIshikawa_CG11470 and ATIshikawa_1G15610 and ATIshikawa_1G42930 and ATIshikawa_1G60460 and ATIshikawa_1G71010 and ATIshikawa_2G14360 and ATIshikawa_2G29790 and ATIshikawa_3G30240 and ATIshikawa_4G14180 and ATIshikawa_5G64990 and AtCg00070 and AtCg00080 and AtCg00220 and AtCg00300 and AtCg00550 and AtCg00560 and AtCg00570 and AtCg00690 and AtCg00700

734. photosystem II (PSII_h_EXP_163), EC 1.10.3.9
   2 H2O, water [chloroplast] + 4 H+, proton [chloroplast] + 4 Photon [chloroplast] + 2 Plastoquinone-9 [chloroplast] + 0.00586738 prot_G00210 [chloroplast] + 0.00847227 prot_G00221 [chloroplast] + 0.0043989 prot_G00256 [chloroplast] + 0.00851752 prot_G00338 [chloroplast] + 0.00354605 prot_G00504 [chloroplast] + 0.00411388 prot_G00621 [chloroplast] + 0.00334461 prot_G00713 [chloroplast] + 0.00747528 prot_G01071 [chloroplast] + 0.0106338 prot_G01526 [chloroplast] + 0.0170967 prot_G01548 [chloroplast] + 0.0263364 prot_G01553 [chloroplast] + 0.0033811 prot_G01571 [chloroplast] + 0.00330264 prot_G01630 [chloroplast] + 0.0112498 prot_G01666 [chloroplast] + 0.0118793 prot_G01703 [chloroplast] + 0.00150243 prot_P56781 [chloroplast] + 0.0025454 prot_P56782 [chloroplast] + 0.00239724 prot_P56790 [chloroplast] + 0.00163125 prot_P60129 [chloroplast] + 0.00139477 prot_P61839 [chloroplast] + 0.00161446 prot_P62095 [chloroplast] + 0.00152104 prot_P62100 [chloroplast] + 0.00138054 prot_P62109 [chloroplast] + 0.00172321 prot_P62113 [chloroplast] -> O2, oxygen [chloroplast] + 4 H+, proton [thylakoidLumen] + 2 Plastoquinol-9 [chloroplast]
   Genes: ATIshikawa_CG10140 and ATIshikawa_CG10200 and ATIshikawa_CG10790 and ATIshikawa_CG11170 and ATIshikawa_CG11460 and ATIshikawa_CG11470 and ATIshikawa_1G15610 and ATIshikawa_1G42930 and ATIshikawa_1G60460 and ATIshikawa_1G71010 and ATIshikawa_2G14360 and ATIshikawa_2G29790 and ATIshikawa_3G30240 and ATIshikawa_4G14180 and ATIshikawa_5G64990 and AtCg00070 and AtCg00080 and AtCg00220 and AtCg00300 and AtCg00550 and AtCg00560 and AtCg00570 and AtCg00690 and AtCg00700

735. photosystem II (PSII_h_EXP_164), EC 1.10.3.9
   2 H2O, water [chloroplast] + 4 H+, proton [chloroplast] + 4 Photon [chloroplast] + 2 Plastoquinone-9 [chloroplast] + 0.00586738 prot_G00210 [chloroplast] + 0.00847227 prot_G00221 [chloroplast] + 0.0043989 prot_G00256 [chloroplast] + 0.00851752 prot_G00338 [chloroplast] + 0.00354605 prot_G00504 [chloroplast] + 0.00411388 prot_G00621 [chloroplast] + 0.00334461 prot_G00713 [chloroplast] + 0.00747528 prot_G01071 [chloroplast] + 0.0106338 prot_G01526 [chloroplast] + 0.0170967 prot_G01548 [chloroplast] + 0.0263364 prot_G01553 [chloroplast] + 0.0118793 prot_G01573 [chloroplast] + 0.00330264 prot_G01630 [chloroplast] + 0.0112498 prot_G01666 [chloroplast] + 0.0033811 prot_G01706 [chloroplast] + 0.00150243 prot_P56781 [chloroplast] + 0.0025454 prot_P56782 [chloroplast] + 0.00239724 prot_P56790 [chloroplast] + 0.00163125 prot_P60129 [chloroplast] + 0.00139477 prot_P61839 [chloroplast] + 0.00161446 prot_P62095 [chloroplast] + 0.00152104 prot_P62100 [chloroplast] + 0.00138054 prot_P62109 [chloroplast] + 0.00172321 prot_P62113 [chloroplast] -> O2, oxygen [chloroplast] + 4 H+, proton [thylakoidLumen] + 2 Plastoquinol-9 [chloroplast]
   Genes: ATIshikawa_CG10200 and ATIshikawa_CG10250 and ATIshikawa_CG10790 and ATIshikawa_CG11170 and ATIshikawa_CG11350 and ATIshikawa_CG11460 and ATIshikawa_1G15610 and ATIshikawa_1G42930 and ATIshikawa_1G60460 and ATIshikawa_1G71010 and ATIshikawa_2G14360 and ATIshikawa_2G29790 and ATIshikawa_3G30240 and ATIshikawa_4G14180 and ATIshikawa_5G64990 and AtCg00070 and AtCg00080 and AtCg00220 and AtCg00300 and AtCg00550 and AtCg00560 and AtCg00570 and AtCg00690 and AtCg00700

736. photosystem II (PSII_h_EXP_165), EC 1.10.3.9
   2 H2O, water [chloroplast] + 4 H+, proton [chloroplast] + 4 Photon [chloroplast] + 2 Plastoquinone-9 [chloroplast] + 0.00586738 prot_G00210 [chloroplast] + 0.00847227 prot_G00221 [chloroplast] + 0.0043989 prot_G00256 [chloroplast] + 0.00851752 prot_G00338 [chloroplast] + 0.00354605 prot_G00504 [chloroplast] + 0.00411388 prot_G00621 [chloroplast] + 0.00334461 prot_G00713 [chloroplast] + 0.00747528 prot_G01071 [chloroplast] + 0.0106338 prot_G01526 [chloroplast] + 0.0263364 prot_G01553 [chloroplast] + 0.0033811 prot_G01571 [chloroplast] + 0.0118793 prot_G01573 [chloroplast] + 0.00330264 prot_G01630 [chloroplast] + 0.0170967 prot_G01661 [chloroplast] + 0.0112498 prot_G01666 [chloroplast] + 0.00150243 prot_P56781 [chloroplast] + 0.0025454 prot_P56782 [chloroplast] + 0.00239724 prot_P56790 [chloroplast] + 0.00163125 prot_P60129 [chloroplast] + 0.00139477 prot_P61839 [chloroplast] + 0.00161446 prot_P62095 [chloroplast] + 0.00152104 prot_P62100 [chloroplast] + 0.00138054 prot_P62109 [chloroplast] + 0.00172321 prot_P62113 [chloroplast] -> O2, oxygen [chloroplast] + 4 H+, proton [thylakoidLumen] + 2 Plastoquinol-9 [chloroplast]
   Genes: ATIshikawa_CG10200 and ATIshikawa_CG10250 and ATIshikawa_CG10790 and ATIshikawa_CG11170 and ATIshikawa_CG11340 and ATIshikawa_CG11470 and ATIshikawa_1G15610 and ATIshikawa_1G42930 and ATIshikawa_1G60460 and ATIshikawa_1G71010 and ATIshikawa_2G14360 and ATIshikawa_2G29790 and ATIshikawa_3G30240 and ATIshikawa_4G14180 and ATIshikawa_5G64990 and AtCg00070 and AtCg00080 and AtCg00220 and AtCg00300 and AtCg00550 and AtCg00560 and AtCg00570 and AtCg00690 and AtCg00700

737. photosystem II (PSII_h_EXP_166), EC 1.10.3.9
   2 H2O, water [chloroplast] + 4 H+, proton [chloroplast] + 4 Photon [chloroplast] + 2 Plastoquinone-9 [chloroplast] + 0.00586738 prot_G00210 [chloroplast] + 0.00847227 prot_G00221 [chloroplast] + 0.0043989 prot_G00256 [chloroplast] + 0.00851752 prot_G00338 [chloroplast] + 0.00354605 prot_G00504 [chloroplast] + 0.00411388 prot_G00621 [chloroplast] + 0.00334461 prot_G00713 [chloroplast] + 0.00747528 prot_G01071 [chloroplast] + 0.0106338 prot_G01526 [chloroplast] + 0.0170967 prot_G01548 [chloroplast] + 0.0033811 prot_G01571 [chloroplast] + 0.0118793 prot_G01573 [chloroplast] + 0.00330264 prot_G01630 [chloroplast] + 0.0254697 prot_G01643 [chloroplast] + 0.0112498 prot_G01666 [chloroplast] + 0.00150243 prot_P56781 [chloroplast] + 0.0025454 prot_P56782 [chloroplast] + 0.00239724 prot_P56790 [chloroplast] + 0.00163125 prot_P60129 [chloroplast] + 0.00139477 prot_P61839 [chloroplast] + 0.00161446 prot_P62095 [chloroplast] + 0.00152104 prot_P62100 [chloroplast] + 0.00138054 prot_P62109 [chloroplast] + 0.00172321 prot_P62113 [chloroplast] -> O2, oxygen [chloroplast] + 4 H+, proton [thylakoidLumen] + 2 Plastoquinol-9 [chloroplast]
   Genes: ATIshikawa_CG10200 and ATIshikawa_CG10250 and ATIshikawa_CG10640 and ATIshikawa_CG11170 and ATIshikawa_CG11460 and ATIshikawa_CG11470 and ATIshikawa_1G15610 and ATIshikawa_1G42930 and ATIshikawa_1G60460 and ATIshikawa_1G71010 and ATIshikawa_2G14360 and ATIshikawa_2G29790 and ATIshikawa_3G30240 and ATIshikawa_4G14180 and ATIshikawa_5G64990 and AtCg00070 and AtCg00080 and AtCg00220 and AtCg00300 and AtCg00550 and AtCg00560 and AtCg00570 and AtCg00690 and AtCg00700

738. photosystem II (PSII_h_EXP_167), EC 1.10.3.9
   2 H2O, water [chloroplast] + 4 H+, proton [chloroplast] + 4 Photon [chloroplast] + 2 Plastoquinone-9 [chloroplast] + 0.00586738 prot_G00210 [chloroplast] + 0.00847227 prot_G00221 [chloroplast] + 0.0043989 prot_G00256 [chloroplast] + 0.00851752 prot_G00338 [chloroplast] + 0.00354605 prot_G00504 [chloroplast] + 0.00411388 prot_G00621 [chloroplast] + 0.00334461 prot_G00713 [chloroplast] + 0.00747528 prot_G01071 [chloroplast] + 0.0106338 prot_G01526 [chloroplast] + 0.0170967 prot_G01548 [chloroplast] + 0.0263364 prot_G01553 [chloroplast] + 0.00330264 prot_G01630 [chloroplast] + 0.0112498 prot_G01666 [chloroplast] + 0.0118793 prot_G01703 [chloroplast] + 0.0033811 prot_G01706 [chloroplast] + 0.00150243 prot_P56781 [chloroplast] + 0.0025454 prot_P56782 [chloroplast] + 0.00239724 prot_P56790 [chloroplast] + 0.00163125 prot_P60129 [chloroplast] + 0.00139477 prot_P61839 [chloroplast] + 0.00161446 prot_P62095 [chloroplast] + 0.00152104 prot_P62100 [chloroplast] + 0.00138054 prot_P62109 [chloroplast] + 0.00172321 prot_P62113 [chloroplast] -> O2, oxygen [chloroplast] + 4 H+, proton [thylakoidLumen] + 2 Plastoquinol-9 [chloroplast]
   Genes: ATIshikawa_CG10140 and ATIshikawa_CG10200 and ATIshikawa_CG10790 and ATIshikawa_CG11170 and ATIshikawa_CG11350 and ATIshikawa_CG11460 and ATIshikawa_1G15610 and ATIshikawa_1G42930 and ATIshikawa_1G60460 and ATIshikawa_1G71010 and ATIshikawa_2G14360 and ATIshikawa_2G29790 and ATIshikawa_3G30240 and ATIshikawa_4G14180 and ATIshikawa_5G64990 and AtCg00070 and AtCg00080 and AtCg00220 and AtCg00300 and AtCg00550 and AtCg00560 and AtCg00570 and AtCg00690 and AtCg00700

739. photosystem II (PSII_h_EXP_168), EC 1.10.3.9
   2 H2O, water [chloroplast] + 4 H+, proton [chloroplast] + 4 Photon [chloroplast] + 2 Plastoquinone-9 [chloroplast] + 0.00586738 prot_G00210 [chloroplast] + 0.00847227 prot_G00221 [chloroplast] + 0.0043989 prot_G00256 [chloroplast] + 0.00851752 prot_G00338 [chloroplast] + 0.00354605 prot_G00504 [chloroplast] + 0.00411388 prot_G00621 [chloroplast] + 0.00334461 prot_G00713 [chloroplast] + 0.00747528 prot_G01071 [chloroplast] + 0.0106338 prot_G01526 [chloroplast] + 0.0263364 prot_G01553 [chloroplast] + 0.0033811 prot_G01571 [chloroplast] + 0.00330264 prot_G01630 [chloroplast] + 0.0170967 prot_G01661 [chloroplast] + 0.0112498 prot_G01666 [chloroplast] + 0.0118793 prot_G01703 [chloroplast] + 0.00150243 prot_P56781 [chloroplast] + 0.0025454 prot_P56782 [chloroplast] + 0.00239724 prot_P56790 [chloroplast] + 0.00163125 prot_P60129 [chloroplast] + 0.00139477 prot_P61839 [chloroplast] + 0.00161446 prot_P62095 [chloroplast] + 0.00152104 prot_P62100 [chloroplast] + 0.00138054 prot_P62109 [chloroplast] + 0.00172321 prot_P62113 [chloroplast] -> O2, oxygen [chloroplast] + 4 H+, proton [thylakoidLumen] + 2 Plastoquinol-9 [chloroplast]
   Genes: ATIshikawa_CG10140 and ATIshikawa_CG10200 and ATIshikawa_CG10790 and ATIshikawa_CG11170 and ATIshikawa_CG11340 and ATIshikawa_CG11470 and ATIshikawa_1G15610 and ATIshikawa_1G42930 and ATIshikawa_1G60460 and ATIshikawa_1G71010 and ATIshikawa_2G14360 and ATIshikawa_2G29790 and ATIshikawa_3G30240 and ATIshikawa_4G14180 and ATIshikawa_5G64990 and AtCg00070 and AtCg00080 and AtCg00220 and AtCg00300 and AtCg00550 and AtCg00560 and AtCg00570 and AtCg00690 and AtCg00700

740. photosystem II (PSII_h_EXP_169), EC 1.10.3.9
   2 H2O, water [chloroplast] + 4 H+, proton [chloroplast] + 4 Photon [chloroplast] + 2 Plastoquinone-9 [chloroplast] + 0.00586738 prot_G00210 [chloroplast] + 0.00847227 prot_G00221 [chloroplast] + 0.0043989 prot_G00256 [chloroplast] + 0.00851752 prot_G00338 [chloroplast] + 0.00354605 prot_G00504 [chloroplast] + 0.00411388 prot_G00621 [chloroplast] + 0.00334461 prot_G00713 [chloroplast] + 0.00747528 prot_G01071 [chloroplast] + 0.0106338 prot_G01526 [chloroplast] + 0.0263364 prot_G01553 [chloroplast] + 0.0118793 prot_G01573 [chloroplast] + 0.00330264 prot_G01630 [chloroplast] + 0.0170967 prot_G01661 [chloroplast] + 0.0112498 prot_G01666 [chloroplast] + 0.0033811 prot_G01706 [chloroplast] + 0.00150243 prot_P56781 [chloroplast] + 0.0025454 prot_P56782 [chloroplast] + 0.00239724 prot_P56790 [chloroplast] + 0.00163125 prot_P60129 [chloroplast] + 0.00139477 prot_P61839 [chloroplast] + 0.00161446 prot_P62095 [chloroplast] + 0.00152104 prot_P62100 [chloroplast] + 0.00138054 prot_P62109 [chloroplast] + 0.00172321 prot_P62113 [chloroplast] -> O2, oxygen [chloroplast] + 4 H+, proton [thylakoidLumen] + 2 Plastoquinol-9 [chloroplast]
   Genes: ATIshikawa_CG10200 and ATIshikawa_CG10250 and ATIshikawa_CG10790 and ATIshikawa_CG11170 and ATIshikawa_CG11340 and ATIshikawa_CG11350 and ATIshikawa_1G15610 and ATIshikawa_1G42930 and ATIshikawa_1G60460 and ATIshikawa_1G71010 and ATIshikawa_2G14360 and ATIshikawa_2G29790 and ATIshikawa_3G30240 and ATIshikawa_4G14180 and ATIshikawa_5G64990 and AtCg00070 and AtCg00080 and AtCg00220 and AtCg00300 and AtCg00550 and AtCg00560 and AtCg00570 and AtCg00690 and AtCg00700

741. photosystem II (PSII_h_EXP_17), EC 1.10.3.9
   2 H2O, water [chloroplast] + 4 H+, proton [chloroplast] + 4 Photon [chloroplast] + 2 Plastoquinone-9 [chloroplast] + 0.00586738 prot_G00210 [chloroplast] + 0.00847227 prot_G00221 [chloroplast] + 0.0043989 prot_G00256 [chloroplast] + 0.00851752 prot_G00338 [chloroplast] + 0.00354605 prot_G00504 [chloroplast] + 0.00411388 prot_G00621 [chloroplast] + 0.00334461 prot_G00713 [chloroplast] + 0.00721216 prot_G01132 [chloroplast] + 0.0106338 prot_G01526 [chloroplast] + 0.0170967 prot_G01548 [chloroplast] + 0.0263364 prot_G01553 [chloroplast] + 0.0118793 prot_G01577 [chloroplast] + 0.00330264 prot_G01630 [chloroplast] + 0.0112498 prot_G01666 [chloroplast] + 0.0033811 prot_G01706 [chloroplast] + 0.00150243 prot_P56781 [chloroplast] + 0.0025454 prot_P56782 [chloroplast] + 0.00239724 prot_P56790 [chloroplast] + 0.00163125 prot_P60129 [chloroplast] + 0.00139477 prot_P61839 [chloroplast] + 0.00161446 prot_P62095 [chloroplast] + 0.00152104 prot_P62100 [chloroplast] + 0.00138054 prot_P62109 [chloroplast] + 0.00172321 prot_P62113 [chloroplast] -> O2, oxygen [chloroplast] + 4 H+, proton [thylakoidLumen] + 2 Plastoquinol-9 [chloroplast]
   Genes: ATIshikawa_CG10010 and ATIshikawa_CG10200 and ATIshikawa_CG10790 and ATIshikawa_CG11170 and ATIshikawa_CG11350 and ATIshikawa_CG11460 and ATIshikawa_1G15610 and ATIshikawa_1G42930 and ATIshikawa_1G60460 and ATIshikawa_1G71010 and ATIshikawa_2G14360 and ATIshikawa_2G29790 and ATIshikawa_3G30240 and ATIshikawa_4G28850 and ATIshikawa_5G64990 and AtCg00070 and AtCg00080 and AtCg00220 and AtCg00300 and AtCg00550 and AtCg00560 and AtCg00570 and AtCg00690 and AtCg00700

742. photosystem II (PSII_h_EXP_170), EC 1.10.3.9
   2 H2O, water [chloroplast] + 4 H+, proton [chloroplast] + 4 Photon [chloroplast] + 2 Plastoquinone-9 [chloroplast] + 0.00586738 prot_G00210 [chloroplast] + 0.00847227 prot_G00221 [chloroplast] + 0.0043989 prot_G00256 [chloroplast] + 0.00851752 prot_G00338 [chloroplast] + 0.00354605 prot_G00504 [chloroplast] + 0.00411388 prot_G00621 [chloroplast] + 0.00334461 prot_G00713 [chloroplast] + 0.00747528 prot_G01071 [chloroplast] + 0.0106338 prot_G01526 [chloroplast] + 0.0170967 prot_G01548 [chloroplast] + 0.0263364 prot_G01553 [chloroplast] + 0.0033811 prot_G01571 [chloroplast] + 0.0118793 prot_G01577 [chloroplast] + 0.00330264 prot_G01630 [chloroplast] + 0.0112498 prot_G01666 [chloroplast] + 0.00150243 prot_P56781 [chloroplast] + 0.0025454 prot_P56782 [chloroplast] + 0.00239724 prot_P56790 [chloroplast] + 0.00163125 prot_P60129 [chloroplast] + 0.00139477 prot_P61839 [chloroplast] + 0.00161446 prot_P62095 [chloroplast] + 0.00152104 prot_P62100 [chloroplast] + 0.00138054 prot_P62109 [chloroplast] + 0.00172321 prot_P62113 [chloroplast] -> O2, oxygen [chloroplast] + 4 H+, proton [thylakoidLumen] + 2 Plastoquinol-9 [chloroplast]
   Genes: ATIshikawa_CG10010 and ATIshikawa_CG10200 and ATIshikawa_CG10790 and ATIshikawa_CG11170 and ATIshikawa_CG11460 and ATIshikawa_CG11470 and ATIshikawa_1G15610 and ATIshikawa_1G42930 and ATIshikawa_1G60460 and ATIshikawa_1G71010 and ATIshikawa_2G14360 and ATIshikawa_2G29790 and ATIshikawa_3G30240 and ATIshikawa_4G14180 and ATIshikawa_5G64990 and AtCg00070 and AtCg00080 and AtCg00220 and AtCg00300 and AtCg00550 and AtCg00560 and AtCg00570 and AtCg00690 and AtCg00700

743. photosystem II (PSII_h_EXP_171), EC 1.10.3.9
   2 H2O, water [chloroplast] + 4 H+, proton [chloroplast] + 4 Photon [chloroplast] + 2 Plastoquinone-9 [chloroplast] + 0.00586738 prot_G00210 [chloroplast] + 0.00847227 prot_G00221 [chloroplast] + 0.0043989 prot_G00256 [chloroplast] + 0.00851752 prot_G00338 [chloroplast] + 0.00354605 prot_G00504 [chloroplast] + 0.00411388 prot_G00621 [chloroplast] + 0.00334461 prot_G00713 [chloroplast] + 0.00747528 prot_G01071 [chloroplast] + 0.0106338 prot_G01526 [chloroplast] + 0.0170967 prot_G01548 [chloroplast] + 0.0033811 prot_G01571 [chloroplast] + 0.00330264 prot_G01630 [chloroplast] + 0.0254697 prot_G01643 [chloroplast] + 0.0112498 prot_G01666 [chloroplast] + 0.0118793 prot_G01703 [chloroplast] + 0.00150243 prot_P56781 [chloroplast] + 0.0025454 prot_P56782 [chloroplast] + 0.00239724 prot_P56790 [chloroplast] + 0.00163125 prot_P60129 [chloroplast] + 0.00139477 prot_P61839 [chloroplast] + 0.00161446 prot_P62095 [chloroplast] + 0.00152104 prot_P62100 [chloroplast] + 0.00138054 prot_P62109 [chloroplast] + 0.00172321 prot_P62113 [chloroplast] -> O2, oxygen [chloroplast] + 4 H+, proton [thylakoidLumen] + 2 Plastoquinol-9 [chloroplast]
   Genes: ATIshikawa_CG10140 and ATIshikawa_CG10200 and ATIshikawa_CG10640 and ATIshikawa_CG11170 and ATIshikawa_CG11460 and ATIshikawa_CG11470 and ATIshikawa_1G15610 and ATIshikawa_1G42930 and ATIshikawa_1G60460 and ATIshikawa_1G71010 and ATIshikawa_2G14360 and ATIshikawa_2G29790 and ATIshikawa_3G30240 and ATIshikawa_4G14180 and ATIshikawa_5G64990 and AtCg00070 and AtCg00080 and AtCg00220 and AtCg00300 and AtCg00550 and AtCg00560 and AtCg00570 and AtCg00690 and AtCg00700

744. photosystem II (PSII_h_EXP_172), EC 1.10.3.9
   2 H2O, water [chloroplast] + 4 H+, proton [chloroplast] + 4 Photon [chloroplast] + 2 Plastoquinone-9 [chloroplast] + 0.00586738 prot_G00210 [chloroplast] + 0.00847227 prot_G00221 [chloroplast] + 0.0043989 prot_G00256 [chloroplast] + 0.00851752 prot_G00338 [chloroplast] + 0.00354605 prot_G00504 [chloroplast] + 0.00411388 prot_G00621 [chloroplast] + 0.00334461 prot_G00713 [chloroplast] + 0.00747528 prot_G01071 [chloroplast] + 0.0106338 prot_G01526 [chloroplast] + 0.0170967 prot_G01548 [chloroplast] + 0.0118793 prot_G01573 [chloroplast] + 0.00330264 prot_G01630 [chloroplast] + 0.0254697 prot_G01643 [chloroplast] + 0.0112498 prot_G01666 [chloroplast] + 0.0033811 prot_G01706 [chloroplast] + 0.00150243 prot_P56781 [chloroplast] + 0.0025454 prot_P56782 [chloroplast] + 0.00239724 prot_P56790 [chloroplast] + 0.00163125 prot_P60129 [chloroplast] + 0.00139477 prot_P61839 [chloroplast] + 0.00161446 prot_P62095 [chloroplast] + 0.00152104 prot_P62100 [chloroplast] + 0.00138054 prot_P62109 [chloroplast] + 0.00172321 prot_P62113 [chloroplast] -> O2, oxygen [chloroplast] + 4 H+, proton [thylakoidLumen] + 2 Plastoquinol-9 [chloroplast]
   Genes: ATIshikawa_CG10200 and ATIshikawa_CG10250 and ATIshikawa_CG10640 and ATIshikawa_CG11170 and ATIshikawa_CG11350 and ATIshikawa_CG11460 and ATIshikawa_1G15610 and ATIshikawa_1G42930 and ATIshikawa_1G60460 and ATIshikawa_1G71010 and ATIshikawa_2G14360 and ATIshikawa_2G29790 and ATIshikawa_3G30240 and ATIshikawa_4G14180 and ATIshikawa_5G64990 and AtCg00070 and AtCg00080 and AtCg00220 and AtCg00300 and AtCg00550 and AtCg00560 and AtCg00570 and AtCg00690 and AtCg00700

745. photosystem II (PSII_h_EXP_173), EC 1.10.3.9
   2 H2O, water [chloroplast] + 4 H+, proton [chloroplast] + 4 Photon [chloroplast] + 2 Plastoquinone-9 [chloroplast] + 0.00586738 prot_G00210 [chloroplast] + 0.00847227 prot_G00221 [chloroplast] + 0.0043989 prot_G00256 [chloroplast] + 0.00851752 prot_G00338 [chloroplast] + 0.00354605 prot_G00504 [chloroplast] + 0.00411388 prot_G00621 [chloroplast] + 0.00334461 prot_G00713 [chloroplast] + 0.00747528 prot_G01071 [chloroplast] + 0.0106338 prot_G01526 [chloroplast] + 0.0033811 prot_G01571 [chloroplast] + 0.0118793 prot_G01573 [chloroplast] + 0.00330264 prot_G01630 [chloroplast] + 0.0254697 prot_G01643 [chloroplast] + 0.0170967 prot_G01661 [chloroplast] + 0.0112498 prot_G01666 [chloroplast] + 0.00150243 prot_P56781 [chloroplast] + 0.0025454 prot_P56782 [chloroplast] + 0.00239724 prot_P56790 [chloroplast] + 0.00163125 prot_P60129 [chloroplast] + 0.00139477 prot_P61839 [chloroplast] + 0.00161446 prot_P62095 [chloroplast] + 0.00152104 prot_P62100 [chloroplast] + 0.00138054 prot_P62109 [chloroplast] + 0.00172321 prot_P62113 [chloroplast] -> O2, oxygen [chloroplast] + 4 H+, proton [thylakoidLumen] + 2 Plastoquinol-9 [chloroplast]
   Genes: ATIshikawa_CG10200 and ATIshikawa_CG10250 and ATIshikawa_CG10640 and ATIshikawa_CG11170 and ATIshikawa_CG11340 and ATIshikawa_CG11470 and ATIshikawa_1G15610 and ATIshikawa_1G42930 and ATIshikawa_1G60460 and ATIshikawa_1G71010 and ATIshikawa_2G14360 and ATIshikawa_2G29790 and ATIshikawa_3G30240 and ATIshikawa_4G14180 and ATIshikawa_5G64990 and AtCg00070 and AtCg00080 and AtCg00220 and AtCg00300 and AtCg00550 and AtCg00560 and AtCg00570 and AtCg00690 and AtCg00700

746. photosystem II (PSII_h_EXP_174), EC 1.10.3.9
   2 H2O, water [chloroplast] + 4 H+, proton [chloroplast] + 4 Photon [chloroplast] + 2 Plastoquinone-9 [chloroplast] + 0.00586738 prot_G00210 [chloroplast] + 0.00847227 prot_G00221 [chloroplast] + 0.0043989 prot_G00256 [chloroplast] + 0.00851752 prot_G00338 [chloroplast] + 0.00354605 prot_G00504 [chloroplast] + 0.00411388 prot_G00621 [chloroplast] + 0.00334461 prot_G00713 [chloroplast] + 0.00747528 prot_G01071 [chloroplast] + 0.0106338 prot_G01526 [chloroplast] + 0.0170967 prot_G01548 [chloroplast] + 0.0263364 prot_G01553 [chloroplast] + 0.0118793 prot_G01573 [chloroplast] + 0.0033811 prot_G01624 [chloroplast] + 0.00330264 prot_G01630 [chloroplast] + 0.0112498 prot_G01666 [chloroplast] + 0.00150243 prot_P56781 [chloroplast] + 0.0025454 prot_P56782 [chloroplast] + 0.00239724 prot_P56790 [chloroplast] + 0.00163125 prot_P60129 [chloroplast] + 0.00139477 prot_P61839 [chloroplast] + 0.00161446 prot_P62095 [chloroplast] + 0.00152104 prot_P62100 [chloroplast] + 0.00138054 prot_P62109 [chloroplast] + 0.00172321 prot_P62113 [chloroplast] -> O2, oxygen [chloroplast] + 4 H+, proton [thylakoidLumen] + 2 Plastoquinol-9 [chloroplast]
   Genes: ATIshikawa_CG10200 and ATIshikawa_CG10250 and ATIshikawa_CG10790 and ATIshikawa_CG11170 and ATIshikawa_CG11190 and ATIshikawa_CG11460 and ATIshikawa_1G15610 and ATIshikawa_1G42930 and ATIshikawa_1G60460 and ATIshikawa_1G71010 and ATIshikawa_2G14360 and ATIshikawa_2G29790 and ATIshikawa_3G30240 and ATIshikawa_4G14180 and ATIshikawa_5G64990 and AtCg00070 and AtCg00080 and AtCg00220 and AtCg00300 and AtCg00550 and AtCg00560 and AtCg00570 and AtCg00690 and AtCg00700

747. photosystem II (PSII_h_EXP_175), EC 1.10.3.9
   2 H2O, water [chloroplast] + 4 H+, proton [chloroplast] + 4 Photon [chloroplast] + 2 Plastoquinone-9 [chloroplast] + 0.00586738 prot_G00210 [chloroplast] + 0.00847227 prot_G00221 [chloroplast] + 0.0043989 prot_G00256 [chloroplast] + 0.00851752 prot_G00338 [chloroplast] + 0.00354605 prot_G00504 [chloroplast] + 0.00411388 prot_G00621 [chloroplast] + 0.00334461 prot_G00713 [chloroplast] + 0.00747528 prot_G01071 [chloroplast] + 0.0106338 prot_G01526 [chloroplast] + 0.0263364 prot_G01553 [chloroplast] + 0.0033811 prot_G01571 [chloroplast] + 0.0118793 prot_G01573 [chloroplast] + 0.00330264 prot_G01630 [chloroplast] + 0.0112498 prot_G01666 [chloroplast] + 0.0170967 prot_G01700 [chloroplast] + 0.00150243 prot_P56781 [chloroplast] + 0.0025454 prot_P56782 [chloroplast] + 0.00239724 prot_P56790 [chloroplast] + 0.00163125 prot_P60129 [chloroplast] + 0.00139477 prot_P61839 [chloroplast] + 0.00161446 prot_P62095 [chloroplast] + 0.00152104 prot_P62100 [chloroplast] + 0.00138054 prot_P62109 [chloroplast] + 0.00172321 prot_P62113 [chloroplast] -> O2, oxygen [chloroplast] + 4 H+, proton [thylakoidLumen] + 2 Plastoquinol-9 [chloroplast]
   Genes: ATIshikawa_CG10200 and ATIshikawa_CG10250 and ATIshikawa_CG10790 and ATIshikawa_CG11170 and ATIshikawa_CG11180 and ATIshikawa_CG11470 and ATIshikawa_1G15610 and ATIshikawa_1G42930 and ATIshikawa_1G60460 and ATIshikawa_1G71010 and ATIshikawa_2G14360 and ATIshikawa_2G29790 and ATIshikawa_3G30240 and ATIshikawa_4G14180 and ATIshikawa_5G64990 and AtCg00070 and AtCg00080 and AtCg00220 and AtCg00300 and AtCg00550 and AtCg00560 and AtCg00570 and AtCg00690 and AtCg00700

748. photosystem II (PSII_h_EXP_176), EC 1.10.3.9
   2 H2O, water [chloroplast] + 4 H+, proton [chloroplast] + 4 Photon [chloroplast] + 2 Plastoquinone-9 [chloroplast] + 0.00586738 prot_G00210 [chloroplast] + 0.00847227 prot_G00221 [chloroplast] + 0.0043989 prot_G00256 [chloroplast] + 0.00851752 prot_G00338 [chloroplast] + 0.00354605 prot_G00504 [chloroplast] + 0.00411388 prot_G00621 [chloroplast] + 0.00334461 prot_G00713 [chloroplast] + 0.00747528 prot_G01071 [chloroplast] + 0.0106338 prot_G01526 [chloroplast] + 0.0170967 prot_G01548 [chloroplast] + 0.0033811 prot_G01571 [chloroplast] + 0.0118793 prot_G01573 [chloroplast] + 0.00330264 prot_G01630 [chloroplast] + 0.0112498 prot_G01666 [chloroplast] + 0.0254697 prot_G01707 [chloroplast] + 0.00150243 prot_P56781 [chloroplast] + 0.0025454 prot_P56782 [chloroplast] + 0.00239724 prot_P56790 [chloroplast] + 0.00163125 prot_P60129 [chloroplast] + 0.00139477 prot_P61839 [chloroplast] + 0.00161446 prot_P62095 [chloroplast] + 0.00152104 prot_P62100 [chloroplast] + 0.00138054 prot_P62109 [chloroplast] + 0.00172321 prot_P62113 [chloroplast] -> O2, oxygen [chloroplast] + 4 H+, proton [thylakoidLumen] + 2 Plastoquinol-9 [chloroplast]
   Genes: ATIshikawa_CG10200 and ATIshikawa_CG10250 and ATIshikawa_CG10510 and ATIshikawa_CG11170 and ATIshikawa_CG11460 and ATIshikawa_CG11470 and ATIshikawa_1G15610 and ATIshikawa_1G42930 and ATIshikawa_1G60460 and ATIshikawa_1G71010 and ATIshikawa_2G14360 and ATIshikawa_2G29790 and ATIshikawa_3G30240 and ATIshikawa_4G14180 and ATIshikawa_5G64990 and AtCg00070 and AtCg00080 and AtCg00220 and AtCg00300 and AtCg00550 and AtCg00560 and AtCg00570 and AtCg00690 and AtCg00700

749. photosystem II (PSII_h_EXP_177), EC 1.10.3.9
   2 H2O, water [chloroplast] + 4 H+, proton [chloroplast] + 4 Photon [chloroplast] + 2 Plastoquinone-9 [chloroplast] + 0.00586738 prot_G00210 [chloroplast] + 0.00847227 prot_G00221 [chloroplast] + 0.0043989 prot_G00256 [chloroplast] + 0.00851752 prot_G00338 [chloroplast] + 0.00354605 prot_G00504 [chloroplast] + 0.00411388 prot_G00621 [chloroplast] + 0.00334461 prot_G00713 [chloroplast] + 0.00747528 prot_G01071 [chloroplast] + 0.0106338 prot_G01526 [chloroplast] + 0.0170967 prot_G01548 [chloroplast] + 0.0033811 prot_G01571 [chloroplast] + 0.0118793 prot_G01573 [chloroplast] + 0.00330264 prot_G01630 [chloroplast] + 0.0254391 prot_G01638 [chloroplast] + 0.0112498 prot_G01666 [chloroplast] + 0.00150243 prot_P56781 [chloroplast] + 0.0025454 prot_P56782 [chloroplast] + 0.00239724 prot_P56790 [chloroplast] + 0.00163125 prot_P60129 [chloroplast] + 0.00139477 prot_P61839 [chloroplast] + 0.00161446 prot_P62095 [chloroplast] + 0.00152104 prot_P62100 [chloroplast] + 0.00138054 prot_P62109 [chloroplast] + 0.00172321 prot_P62113 [chloroplast] -> O2, oxygen [chloroplast] + 4 H+, proton [thylakoidLumen] + 2 Plastoquinol-9 [chloroplast]
   Genes: ATIshikawa_CG10200 and ATIshikawa_CG10250 and ATIshikawa_CG10440 and ATIshikawa_CG11170 and ATIshikawa_CG11460 and ATIshikawa_CG11470 and ATIshikawa_1G15610 and ATIshikawa_1G42930 and ATIshikawa_1G60460 and ATIshikawa_1G71010 and ATIshikawa_2G14360 and ATIshikawa_2G29790 and ATIshikawa_3G30240 and ATIshikawa_4G14180 and ATIshikawa_5G64990 and AtCg00070 and AtCg00080 and AtCg00220 and AtCg00300 and AtCg00550 and AtCg00560 and AtCg00570 and AtCg00690 and AtCg00700